One subsystem of AGORA2 Klebsiella pneumoniae subsp pneumoniae KPNIH6, a genome-scale metabolic model of Klebsiella pneumoniae subsp pneumoniae KPNIH6, version 2.01: 12 reactions and 26 genes.
Reactions are grouped by the subsystem they have in other AGORA2 strains.

reaction | equation | compartment | EC | gene rule | PMID
S-Alkyl-L-cysteine S-oxide alkyl-sulfenate-lyase | S-Alkyl-L-cysteine S-oxide <-> 2-aminoacrylic acid + Alkyl sulfenate | cytoplasm | - | WP_004149836.1 or KPNIH6_RS25870 or WP_002882943.1 or WP_004150915.1 | -
thiol-containing-reductant:hydroperoxide oxidoreductase | 2 Aryl thiol + Hydroperoxide <-> H2O + alcohol + Oxidized thiol-containing reductant (R-S-S-R) | cytoplasm | - | WP_002906030.1 or WP_002913805.1 or WP_002890386.1 | -
2-mercaptoethanesulfonate,acetoacetate:NADP+ oxidoreductase | Acetoacetate + Coenzyme M + NADP+ <-> CO2 + NADPH + 2-(2-Oxopropylthio)ethanesulfonate | cytoplasm | - | WP_002898019.1 | -
S-Methyl-3-phospho-1-thio-D-glycerate phosphohydrolase | H2O + S-Methyl-3-phospho-1-thio-D-glycerate <-> H+ + S-Methyl-1-thio-D-glycerate + phosphate | cytoplasm | - | KPNIH6_RS18755 or WP_002920257.1 | -
Sulfate adenyltransferase | ATP + GTP + H2O + sulfate -> 5-adenylyl sulfate(2-) + GDP + phosphate + Diphosphate | cytoplasm | 2.7.7.4 | KPNIH6_RS15070 and (WP_002915160.1 or KPNIH6_RS15065) | -
Taurine dioxygenase | 2-Oxoglutarate + O2 + Taurine -> Aminoacetaldehyde + CO2 + H+ + Sulfite + Succinate | cytoplasm | 1.14.11.17 | KPNIH6_RS22190 | -
sulfite reductase (NADPH2) | 5 H+ + 3 NADPH + Sulfite -> 3 H2O + Hydrogen sulfide + 3 NADP+ | cytoplasm | 1.8.1.2 | 1087445.3.2571_14.peg or 1087445.3.2572_15.peg | -
Thiosulfate thiol sulfurtransferase | 2 Reduced glutathione + thiosulfate(2-) <-> Oxidized glutathione + Hydrogen sulfide + Sulfite | cytoplasm | - | WP_002908867.1 | -
Thiosulfate Sulfurtransferase | hydrogen cyanide + thiosulfate(2-) <-> H+ + Sulfite + thiocyanate | cytoplasm | 2.8.1.1 | KPNIH6_RS18580 | -
FMN-dependent monooxygenase taurine | Reduced FMN + O2 + Taurine -> Aminoacetaldehyde + FMN + H2O + H+ + Sulfite | cytoplasm | - | WP_004151832.1 or WP_002898293.1 or KPNIH6_RS10365 or KPNIH6_RS14890 or WP_002915347.1 or KPNIH6_RS26665 | -
AMP,sulfite:thioredoxin-disulfide oxidoreductase(adenosine-5-phosphosulfate-forming) | H2O + Phosphoadenosine phosphosulfate + Reduced thioredoxin -> AMP + 2 H+ + phosphate + Sulfite + Oxidized thioredoxin | cytoplasm | 1.8.4.10 | KPNIH6_RS15050 and unknown gene | -
Thioredoxin reductase (EC 1.8.1.9) | H+ + NADPH + Oxidized thioredoxin <-> NADP+ + Reduced thioredoxin | cytoplasm | 1.8.1.9 | KPNIH6_RS26430 | -

Genes: WP_004149836.1, KPNIH6_RS25870, WP_002882943.1, WP_004150915.1, WP_002906030.1, WP_002913805.1, WP_002890386.1, WP_002898019.1, KPNIH6_RS18755, WP_002920257.1, KPNIH6_RS15050, KPNIH6_RS15070, WP_002915160.1, KPNIH6_RS15065, 1087445.3.2571_14.peg, 1087445.3.2572_15.peg, KPNIH6_RS22190, WP_004151832.1, WP_002898293.1, KPNIH6_RS10365, KPNIH6_RS14890, WP_002915347.1, KPNIH6_RS26665, KPNIH6_RS18580, KPNIH6_RS26430, WP_002908867.1

Subsystem: Sulfur metabolism